One subsystem of Path2Models BMID000000140623, a genome-scale metabolic model of Ruegeria pomeroyi (strain ATCC 700808 / DSM 15171 / DSS-3): 2 reactions and 3 genes.
The model assigns no subsystems; reactions are grouped by the KEGG pathway of their KEGG reaction, so a group may be only a fragment of its pathway. Arrows are two-way because the pipeline did not curate directions.

1. 4-fluoromuconolactone lyase (decyclizing), EC 5.5.1.1
   H(+) + 3-Fluoro-cis,cis-muconate <-> 4-Fluoromuconolactone  (intracellular)
   Genes: SPO3667

2. 3,5-dibromo-4-hydroxybenzamide hydro-lyase (nitrile-forming), EC 4.2.1.84
   H2O + 3,5-dibromo-4-oxidobenzonitrile(1-) <-> 3,5-Dibromo-4-hydroxybenzamide  (intracellular)
   Genes: SPO1314 or SPO1315

Subsystem: Fluorobenzoate degradation